Gut microbiome atlas model msp_0062: Phenylalanine, tyrosine and tryptophan biosynthesis
Organism: Odoribacter splanchnicus (metagenomic species pangenome msp_0062)
18 reactions.
The model file names no subsystems; reactions are grouped by the subsystem or pathway that their identifiers have in BiGG, VMH, KEGG or MetaCyc, so a group may be only a fragment of its pathway.

reaction | equation | compartment | EC | gene rule | PMID
rxn00474: L-Serine hydro-lyase (adding indoleglycerol-phosphate) | L-Serine + indol => H2O + L-Tryptophan | cytosol | 4.2.1.20 | - | -
rxn00490: L-Arogenate hydro-lyase (decarboxylating) | H+ + Pretyrosine => H2O + CO2 + L-Phenylalanine | cytosol | 4.2.1.51, 4.2.1.91 | - | -
rxn01332: Phosphoenolpyruvate:D-erythrose-4-phosphate | H2O + Phosphoenolpyruvate + D-Erythrose4-phosphate => Phosphate + H+ + DAHP | cytosol | 2.5.1.54, 4.1.2.15 | - | -
rxn02212: 2-Dehydro-3-deoxy-D-arabino-heptonate 7-phosphate phosphate-lyase | DAHP => Phosphate + H+ + 5-Dehydroquinate | cytosol | 4.2.3.4, 4.6.1.3 | - | -
rxn02213: 3-Dehydroquinate hydro-lyase | 5-Dehydroquinate => H2O + 3-Dehydroshikimate | cytosol | 4.2.1.10 | - | -
rxn01740: Shikimate:NADP+ 5-oxidoreductase | NADP + Shikimate <=> NADPH + H+ + 3-Dehydroshikimate | cytosol | 1.1.1.25, 1.1.1.282 | - | -
rxn01682: (1S,2R)-1-C-(indol-3-yl)glycerol 3-phosphate | Glyceraldehyde3-phosphate + indol => Indoleglycerol phosphate | cytosol | 4.1.2.8, 4.2.1.20 | - | -
rxn01739: ATP:shikimate 3-phosphotransferase | ATP + Shikimate => ADP + 3-phosphoshikimate | cytosol | 2.7.1.71 | - | -
rxn02476: Phosphoenolpyruvate:3-phosphoshikimate | Phosphoenolpyruvate + 3-phosphoshikimate <=> Phosphate + H+ + 5-O--1-Carboxyvinyl-3-phosphoshikimate | cytosol | 2.5.1.19 | - | -
rxn01255: 5-O-(1-Carboxyvinyl)-3-phosphoshikimate phosphate-lyase | 5-O--1-Carboxyvinyl-3-phosphoshikimate => Phosphate + H+ + Chorismate | cytosol | 4.2.3.5 | - | -
rxn00726: Chorismate pyruvate-lyase (amino-accepting) | NH3 + Chorismate => H2O + Pyruvate + H+ + Anthranilate | cytosol | 4.1.3.27 | - | -
rxn00791: N-(5-Phospho-D-ribosyl)anthranilate:pyrophosphate | Anthranilate + PRPP => PPi + N-5-phosphoribosyl-anthranilate | cytosol | 2.4.2.18 | - | -
rxn02508: N-(5-Phospho-beta-D-ribosyl)anthranilate ketol-isomerase | N-5-phosphoribosyl-anthranilate <=> 1-(2-carboxyphenylamino)-1-deoxyribulose 5-phosphate | cytosol | 5.3.1.24 | - | -
rxn02507: 1-(2-Carboxyphenylamino)-1-deoxy-D-ribulose-5-phosphate | H+ + 1-(2-carboxyphenylamino)-1-deoxyribulose 5-phosphate => H2O + CO2 + Indoleglycerol phosphate | cytosol | 4.1.1.48 | - | -
rxn00727: Chorismate pyruvate-lyase (amino-accepting) | L-Glutamine + Chorismate => Pyruvate + L-Glutamate + H+ + Anthranilate | cytosol | 4.1.3.27 | - | -
rxn01256: Chorismate pyruvatemutase | Chorismate => Prephenate | cytosol | 5.4.99.5 | - | -
rxn01000: Prephenate hydro-lyase (decarboxylating) | H+ + Prephenate => H2O + CO2 + Phenylpyruvate | cytosol | 4.2.1.51, 4.2.1.91 | - | -
rxn01268: Prephenate:NAD+ oxidoreductase(decarboxylating) | NAD + Prephenate => NADH + CO2 + p-hydroxyphenylpyruvate | cytosol | 1.3.1.12, 1.3.1.43, 1.3.1.52 | - | -